Path2Models BMID000000141446: genome-scale metabolic model of Yersinia pseudotuberculosis serotype O:1b (strain IP 31758)
Generated automatically from KEGG and MetaCyc with the SuBliMinaL Toolbox for the Path2Models project (PMID 24180668). The file also holds 2064 placeholder transport steps without genes, one for each metabolite, which are not listed.

The model has 2138 reactions, 4067 metabolites and 1756 genes. Metabolites by compartment: intracellular 2017, extracellular 2017, biomass 33.
The model assigns no subsystems; reactions are grouped by the KEGG pathway of their KEGG reaction, so a group may be only a fragment of its pathway. Arrows are two-way because the pipeline did not curate directions.

Subsystems (reactions, genes):
- Reactions with no subsystem: 816, 594
- Purine metabolism: 102, 141
- Pyrimidine metabolism: 78, 82
- Arginine and proline metabolism: 55, 79
- Amino sugar and nucleotide sugar metabolism: 51, 80
- Glycolysis / Gluconeogenesis: 45, 75
- Cysteine and methionine metabolism: 43, 55
- Pyruvate metabolism: 41, 76
- Glycine, serine and threonine metabolism: 34, 58
- Fatty acid degradation: 33, 17
- Alanine, aspartate and glutamate metabolism: 31, 58
- Phenylalanine, tyrosine and tryptophan biosynthesis: 31, 48
- Ubiquinone and other terpenoid-quinone biosynthesis: 30, 33
- Methane metabolism: 29, 68
- Fructose and mannose metabolism: 29, 46
- Fatty acid biosynthesis: 29, 20
- Glycerophospholipid metabolism: 29, 46
- Folate biosynthesis: 29, 28
- Nicotinate and nicotinamide metabolism: 29, 32
- Pentose phosphate pathway: 28, 63
- Starch and sucrose metabolism: 27, 33
- Galactose metabolism: 27, 29
- Carbon fixation pathways in prokaryotes: 27, 66
- Pentose and glucuronate interconversions: 27, 41
- One carbon pool by folate: 27, 26
- Tyrosine metabolism: 27, 30
- Citrate cycle (TCA cycle): 25, 45
- Glyoxylate and dicarboxylate metabolism: 25, 46
- Fatty acid elongation: 25, 14
- Aminoacyl-tRNA biosynthesis: 25, 50
- Valine, leucine and isoleucine biosynthesis: 24, 31
- Porphyrin and chlorophyll metabolism: 22, 34
- Glutathione metabolism: 21, 27
- Histidine metabolism: 21, 29
- Carbon fixation in photosynthetic organisms: 20, 43
- Valine, leucine and isoleucine degradation: 20, 18
- Butanoate metabolism: 20, 42
- Pantothenate and CoA biosynthesis: 20, 42
- Lipopolysaccharide biosynthesis: 20, 28
- Propanoate metabolism: 19, 18
- Phenylalanine metabolism: 19, 20
- Vitamin B6 metabolism: 18, 15
- Nitrogen metabolism: 17, 25
- Biotin metabolism: 17, 21
- Sulfur metabolism: 16, 27
- Lysine biosynthesis: 16, 25
- Terpenoid backbone biosynthesis: 16, 21
- Tryptophan metabolism: 15, 12
- Inositol phosphate metabolism: 14, 12
- Peptidoglycan biosynthesis: 14, 21
- Thiamine metabolism: 14, 15
- Benzoate degradation: 13, 15
- Selenocompound metabolism: 13, 21
- Riboflavin metabolism: 13, 19
- alpha-Linolenic acid metabolism: 12, 10
- Lysine degradation: 11, 15
- Glycerolipid metabolism: 11, 23
- Biosynthesis of unsaturated fatty acids: 10, 18
- Cyanoamino acid metabolism: 10, 15
- beta-Alanine metabolism: 10, 12
- Ascorbate and aldarate metabolism: 8, 13
- D-Glutamine and D-glutamate metabolism: 7, 21
- Chlorocyclohexane and chlorobenzene degradation: 7, 3
- Streptomycin biosynthesis: 7, 9
- Chloroalkane and chloroalkene degradation: 7, 4
- C5-Branched dibasic acid metabolism: 6, 18
- Dioxin degradation: 6, 4
- Taurine and hypotaurine metabolism: 6, 12
- Lipoic acid metabolism: 6, 4
- Styrene degradation: 6, 2
- Steroid degradation: 6, 0
- Aminobenzoate degradation: 5, 7
- Xylene degradation: 5, 4
- Phosphonate and phosphinate metabolism: 5, 8
- Sphingolipid metabolism: 5, 3
- Toluene degradation: 5, 4
- Phenylpropanoid biosynthesis: 5, 3
- Glucosinolate biosynthesis: 4, 5
- Geraniol degradation: 4, 4
- Isoquinoline alkaloid biosynthesis: 4, 6
- Betalain biosynthesis: 4, 2
- Tropane, piperidine and pyridine alkaloid biosynthesis: 4, 6
- Ether lipid metabolism: 4, 1
- Arachidonic acid metabolism: 4, 4
- Butirosin and neomycin biosynthesis: 3, 5
- Nitrotoluene degradation: 3, 1
- Limonene and pinene degradation: 3, 3
- Retinol metabolism: 3, 2
- Novobiocin biosynthesis: 2, 6
- Fluorobenzoate degradation: 2, 1
- D-Alanine metabolism: 2, 6
- Polyketide sugar unit biosynthesis: 2, 4
- Naphthalene degradation: 2, 2
- Ethylbenzene degradation: 2, 3
- Caprolactam degradation: 2, 4
- Glycosphingolipid biosynthesis - ganglio series: 2, 1
- Glycosaminoglycan degradation: 2, 1
- Biosynthesis of siderophore group nonribosomal peptides: 1, 2
- Atrazine degradation: 1, 6
- Synthesis and degradation of ketone bodies: 1, 1
- Indole alkaloid biosynthesis: 1, 2
- Benzoxazinoid biosynthesis: 1, 3
- Biosynthesis of vancomycin group antibiotics: 1, 2
- Tetracycline biosynthesis: 1, 4
- Aflatoxin biosynthesis: 1, 4
- Biosynthesis of type II polyketide products: 1, 2
- Linoleic acid metabolism: 1, 1
- Zeatin biosynthesis: 1, 1
- Biosynthesis of ansamycins: 1, 3
- Polycyclic aromatic hydrocarbon degradation: 1, 0

Biomass reaction BIOMASS_REACTION: glycine + L-tyrosine zwitterion + L-aspartate(1-) + L-lysinium(1+) + L-threonine zwitterion + L-isoleucine zwitterion + L-leucine zwitterion + L-valine zwitterion + L-argininium(1+) + L-asparagine zwitterion + glutamate(1-) + L-glutamine zwitterion + L-proline + L-histidine zwitterion + L-alanine zwitterion + L-serine + L-cysteine zwitterion + L-methionine zwitterion + L-phenylalanine + L-tryptophan zwitterion + AMP + GMP(3-) + CMP + UMP(2-) + dAMP + dGMP(2-) + dCMP(2-) + dTMP + glycogen + ATP => ADP + phosphate + biomass